Pathway: Bacterial chemotaxis - Escherichia coli O127:H6 E2348/69 (EPEC)
KEGG pathway ecg02030
Organism: Escherichia coli O127:H6 E2348/69 (EPEC) (Prokaryotes > Bacteria > Enterobacteria > Escherichia)
The steps and any description are KEGG's general ones. This genome's genes are matched to them by orthology.
Class: Cellular Processes > Cell motility

Chemotaxis is the process by which cells sense chemical gradients in their environment and then move towards more favorable conditions. In chemotaxis, events at the receptors control autophosphorylation of the CheA histidine kinase, and the phosphohistidine is the substrate for the response regulator CheY, which catalyzes the transfer of the phosphoryl group to a conserved aspartate. The resulting CheY-P can interact with the switch mechanism in the motor. This interaction causes a change in behavior, such as in direction or speed of rotation of flagella.

[Interactions and regulation (reference wiring, genes placed by orthology)]
cheA activates cheY and cheB by phosphorylation.
cheB activates and inhibits tsr/tar and aer by demethylation.
aer activates the complex of cheW + cheA.
tsr/tar activates the complex of cheW + cheA.
cheY acts indirectly on the complex of fliN + fliM + fliG.
The complex of fliN + fliM + fliG acts indirectly on the complex of motA + mbhA/motB.
cheR activates and inhibits tsr/tar and aer by methylation.
cheZ inhibits cheY by dephosphorylation.
fliN inhibits cheY by dephosphorylation.
Maltose activates malE.
malE activates tar.
tar activates the complex of cheW + cheA.
D-Ribose activates rbsB.
D-Galactose activates mglB.
Dipeptide activates dppA.
Serine activates tsr.
tsr activates the complex of cheW + cheA.
L-Aspartate activates tar.

[Genes]
tsr (E2348C_4651): methyl-accepting chemotaxis protein I, serine sensor receptor [K05874]
tar (E2348C_2009): methyl-accepting chemotaxis protein II [K05875]
aer (E2348C_3365): fused signal transducer for aerotaxis sensory component/methyl accepting chemotaxis component [K03776]
malE (E2348C_4349): maltose transporter subunit [K10108]
rbsB (E2348C_4061): D-ribose transporter subunit [K10439]
mglB (E2348C_2296): methyl-galactoside transporter subunit [K10540]
dppA (E2348C_3792): dipeptide transporter [K12368]
cheA (E2348C_2011): fused chemotactic sensory histidine kinase in two-component regulatory system with CheB and CheY: sensory histidine kinase/signal sensing protein [K03407; EC 2.7.13.3]
cheW (E2348C_2010): purine-binding chemotaxis protein [K03408]
cheY (E2348C_2006): chemotaxis regulator transmitting signal to flagellar motor component [K03413]
cheZ (E2348C_2005): chemotaxis regulator, protein phosphatase for CheY [K03414]
cheB (E2348C_2007): fused chemotaxis regulator: protein-glutamate methylesterase in two-component regulatory system with CheA [K03412; EC 3.1.1.61, 3.5.1.44]
cheR (E2348C_2008): chemotaxis regulator, protein-glutamate methyltransferase [K00575; EC 2.1.1.80]
fliG (E2348C_2053): flagellar motor switching and energizing component protein FliG [K02410]
fliM (E2348C_2059): flagellar motor switching and energizing component [K02416]
fliN (E2348C_2060): flagellar motor switching and energizing component FliN [K02417]
motA (E2348C_2013): proton conductor component MotA of flagella motor [K02556]
mbhA (E2348C_0225): flagellar system protein MbhA [K02557]
motB (E2348C_2012): protein that enables flagellar motor rotation [K02557]
